CP050291 (sDiegoMart/coralme): Aromatic Compound degradation
Organism: an organism or community that the file does not name
3 reactions and 2 genes.
The model file names no subsystems; reactions are grouped by the subsystem or pathway that their identifiers have in BiGG, VMH, KEGG or MetaCyc, so a group may be only a fragment of its pathway.

1. P-cresol transport vis diffusion (extra-organism to periplasm)
   P-Cresol [periplasm] ⇌ P-Cresol [extracellular space]

2. Benzyl alcohol dehydrogenase, EC 1.1.1.1, 1.1.1.21, 1.1.1.90
   Nicotinamide adenine dinucleotide + Benzyl alcohol → H+ + Nicotinamide adenine dinucleotide - reduced + Benzaldehyde  (cytosol)
   Genes: pWW0_128

3. Benzaldehyde dehydrogenase, EC 1.2.1.28, 1.2.1.29
   H2O + Nicotinamide adenine dinucleotide + Benzaldehyde → 2 H+ + Nicotinamide adenine dinucleotide - reduced + Benzoate  (cytosol)
   Genes: pWW0_131